One subsystem of Gut microbiome atlas model msp_0157, a genome-scale metabolic model of Klebsiella aerogenes (metagenomic species pangenome msp_0157): 4 reactions.
The model file names no subsystems; reactions are grouped by the subsystem or pathway that their identifiers have in BiGG, VMH, KEGG or MetaCyc, so a group may be only a fragment of its pathway.

reaction | equation | compartment | EC | gene rule | PMID
L-Glutamate racemase | L-Glutamate <=> D-Glutamate | cytosol | 5.1.1.3 | - | -
UDP-N-acetylmuramoyl-L-alanine:D-glutamate ligase(ADP-forming) | ATP + D-Glutamate + UDP-N-acetylmuramoyl-L-alanine => ADP + Phosphate + H+ + UDP-N-acetylmuramoyl-L-alanyl-D-glutamate | cytosol | 6.3.2.9 | - | -
D-Glutamine amidohydrolase | H2O + D-Glutamine => NH3 + D-Glutamate | cytosol | 3.5.1.2, 3.5.1.35, 3.5.1.38 | - | -
UDP-N-acetylmuramate:L-alanine ligase (ADP-forming) | ATP + L-Alanine + UDP-MurNAc => ADP + Phosphate + H+ + UDP-N-acetylmuramoyl-L-alanine | cytosol | 6.3.2.8 | - | -

Subsystem: D-Glutamine and D-glutamate metabolism